One subsystem of P2_D9 (Mvgnu/glyclact), a genome-scale metabolic model of an organism or community that the file does not name: 3 reactions and 3 genes.
The model file names no subsystems; reactions are grouped by the subsystem or pathway that their identifiers have in BiGG, VMH, KEGG or MetaCyc, so a group may be only a fragment of its pathway.

1. Nicotinamide ribonucleotide phosphohydrolase, EC 3.1.3.-, 3.1.3.5
   H2O + NMN => Phosphate + N Ribosylnicotinamide  (cytosol)
   Genes: EIOIGFPH_02956
   Rhea 30815, 30816; KEGG R02323; MetaNetX MNXR101970

2. Purine nucleoside phosphorylase, EC 2.4.2.1
   Phosphate + N Ribosylnicotinamide <=> H+ + Nicotinamide + Alpha-D-Ribose 1-phosphate  (cytosol)
   Genes: EIOIGFPH_00422 or EIOIGFPH_01935
   KEGG R02294; MetaNetX MNXR103048

3. 5'-nucleotidase, EC 3.1.3.-, 3.1.3.5
   H2O + Nicotinate D-ribonucleotide => Nicotinate D-ribonucleoside + Phosphate  (cytosol)
   Genes: EIOIGFPH_02956
   Rhea 30935, 30936; KEGG R03346; MetaNetX MNXR102027

Genes: EIOIGFPH_02956, EIOIGFPH_00422, EIOIGFPH_01935

Subsystem: NAD Metabolism